One subsystem of ScoHomology (Salb-GEM), a genome-scale metabolic model of Streptomyces albus J1074: 11 reactions and 36 genes.
The model file names no subsystems; reactions are grouped by the subsystem or pathway that their identifiers have in BiGG, VMH, KEGG or MetaCyc, so a group may be only a fragment of its pathway.

reaction | equation | compartment | EC | gene rule | PMID
Aldehyde dehydrogenase (NAD+) | H2O + (S)-Methylmalonate semialdehyde + NAD+ -> 2 H+ + Methylmalonate + NADH | cytoplasm | 1.2.1.3 | AGI87572.1 or AGI91536.1 or AGI89760.1 or AGI90216.1 or AGI90342.1 or AGI91536.1 or AGI87560.1 | -
3-hydroxyacyl-CoA dehydratase (3-hydroxyisobutyryl-CoA) | 2-Methylprop-2-enoyl-CoA + H2O <-> (S)-3-Hydroxyisobutyryl-CoA | cytoplasm | 4.2.1.17 | AGI88643.1 or AGI86703.1 | -
methylcrotonoyl-CoA carboxylase | 3-Methylbut-2-enoyl-CoA + ATP + Bicarbonate <-> 3-Methylglutaconyl-CoA + ADP + H+ + Phosphate | cytoplasm | 6.4.1.4 | AGI88646.1 or (AGI90544.1 and AGI88645.1) or AGI90543.1 | -
methylglutaconyl-CoA hydratase | 3-Methylglutaconyl-CoA + H2O <-> Hydroxymethylglutaryl-CoA | cytoplasm | 4.2.1.18 | AGI86555.1 or AGI87770.1 or AGI90362.1 | -
2-oxoisovalerate dehydrogenase (acylating; 4-methyl-2-oxopentaoate) | 4-Methyl-2-oxopentanoate + CoA + NAD+ -> CO2 + Isovaleryl-CoA + NADH | cytoplasm | 1.2.1.25 | AGI89399.1 or (AGI89412.1 and AGI89398.1) or AGI89411.1 or AGI89413.1 or AGI91982.1 or AGI89399.1 or (AGI89412.1 and AGI89398.1) or AGI89411.1 or AGI89413.1 or AGI87079.1 or AGI91024.1 or AGI89399.1 or (AGI89412.1 and AGI89398.1) or AGI89411.1 or AGI89413.1 or AGI90349.1 or AGI89399.1 or (AGI89412.1 and AGI89398.1) or AGI89411.1 or AGI89400.1 or AGI91982.1 or AGI89399.1 or (AGI89412.1 and AGI89398.1) or AGI89411.1 or AGI89400.1 or AGI87079.1 or AGI91024.1 or AGI89399.1 or (AGI89412.1 and AGI89398.1) or AGI89411.1 or AGI89400.1 or AGI90349.1 or AGI89399.1 or (AGI89412.1 and AGI89398.1) or AGI89411.1 or AGI89413.1 or AGI91982.1 or AGI89399.1 or (AGI89412.1 and AGI89398.1) or AGI89411.1 or AGI89413.1 or AGI87079.1 or AGI91024.1 or AGI89399.1 or (AGI89412.1 and AGI89398.1) or AGI89411.1 or AGI89413.1 or AGI90349.1 or AGI89399.1 or (AGI89412.1 and AGI89398.1) or AGI89411.1 or AGI89400.1 or AGI91982.1 or AGI89399.1 or (AGI89412.1 and AGI89398.1) or AGI89411.1 or AGI89400.1 or AGI87079.1 or AGI91024.1 or AGI89399.1 or (AGI89412.1 and AGI89398.1) or AGI89411.1 or AGI89400.1 or AGI90349.1 | -
2-oxoisovalerate dehydrogenase (acylating; 3-methyl-2-oxobutanoate) | 3-Methyl-2-oxobutanoate + CoA + NAD+ -> CO2 + Isobutyryl-CoA + NADH | cytoplasm | 1.2.1.25 | AGI89399.1 or (AGI89412.1 and AGI89398.1) or AGI89411.1 or AGI89413.1 or AGI91982.1 or AGI89399.1 or (AGI89412.1 and AGI89398.1) or AGI89411.1 or AGI89413.1 or AGI87079.1 or AGI91024.1 or AGI89399.1 or (AGI89412.1 and AGI89398.1) or AGI89411.1 or AGI89413.1 or AGI90349.1 or AGI89399.1 or (AGI89412.1 and AGI89398.1) or AGI89411.1 or AGI89400.1 or AGI91982.1 or AGI89399.1 or (AGI89412.1 and AGI89398.1) or AGI89411.1 or AGI89400.1 or AGI87079.1 or AGI91024.1 or AGI89399.1 or (AGI89412.1 and AGI89398.1) or AGI89411.1 or AGI89400.1 or AGI90349.1 or AGI89399.1 or (AGI89412.1 and AGI89398.1) or AGI89411.1 or AGI89413.1 or AGI91982.1 or AGI89399.1 or (AGI89412.1 and AGI89398.1) or AGI89411.1 or AGI89413.1 or AGI87079.1 or AGI91024.1 or AGI89399.1 or (AGI89412.1 and AGI89398.1) or AGI89411.1 or AGI89413.1 or AGI90349.1 or AGI89399.1 or (AGI89412.1 and AGI89398.1) or AGI89411.1 or AGI89400.1 or AGI91982.1 or AGI89399.1 or (AGI89412.1 and AGI89398.1) or AGI89411.1 or AGI89400.1 or AGI87079.1 or AGI91024.1 or AGI89399.1 or (AGI89412.1 and AGI89398.1) or AGI89411.1 or AGI89400.1 or AGI90349.1 | -
2-oxoisovalerate dehydrogenase (acylating; 3-methyl-2-oxopentanoate) | (S)-3-Methyl-2-oxopentanoate + CoA + NAD+ -> 2-Methylbutanoyl-CoA + CO2 + NADH | cytoplasm | 1.2.1.25 | AGI89399.1 or (AGI89412.1 and AGI89398.1) or AGI89411.1 or AGI89413.1 or AGI91982.1 or AGI89399.1 or (AGI89412.1 and AGI89398.1) or AGI89411.1 or AGI89413.1 or AGI87079.1 or AGI91024.1 or AGI89399.1 or (AGI89412.1 and AGI89398.1) or AGI89411.1 or AGI89413.1 or AGI90349.1 or AGI89399.1 or (AGI89412.1 and AGI89398.1) or AGI89411.1 or AGI89400.1 or AGI91982.1 or AGI89399.1 or (AGI89412.1 and AGI89398.1) or AGI89411.1 or AGI89400.1 or AGI87079.1 or AGI91024.1 or AGI89399.1 or (AGI89412.1 and AGI89398.1) or AGI89411.1 or AGI89400.1 or AGI90349.1 or AGI89399.1 or (AGI89412.1 and AGI89398.1) or AGI89411.1 or AGI89413.1 or AGI91982.1 or AGI89399.1 or (AGI89412.1 and AGI89398.1) or AGI89411.1 or AGI89413.1 or AGI87079.1 or AGI91024.1 or AGI89399.1 or (AGI89412.1 and AGI89398.1) or AGI89411.1 or AGI89413.1 or AGI90349.1 or AGI89399.1 or (AGI89412.1 and AGI89398.1) or AGI89411.1 or AGI89400.1 or AGI91982.1 or AGI89399.1 or (AGI89412.1 and AGI89398.1) or AGI89411.1 or AGI89400.1 or AGI87079.1 or AGI91024.1 or AGI89399.1 or (AGI89412.1 and AGI89398.1) or AGI89411.1 or AGI89400.1 or AGI90349.1 | -
acyl-CoA dehydrogenase (2-Methyl-butanoyl-CoA) | 2-Methylbutanoyl-CoA + FAD -> trans-2-Methylbut-2-enoyl-CoA + FADH2 | cytoplasm | 1.3.99.2 | AGI86626.1 or AGI88329.1 or AGI90541.1 or AGI91726.1 | -
2-Methylprop-2-enoyl-CoA (2-Methylbut-2-enoyl-CoA) | trans-2-Methylbut-2-enoyl-CoA + H2O <-> (S)-3-Hydroxy-2-methylbutyryl-CoA | cytoplasm | 4.2.1.17 | AGI88643.1 or AGI86703.1 | -
3-hydroxyacyl-CoA dehydrogenase (2-Methylacetoacetyl-CoA) | (S)-3-Hydroxy-2-methylbutyryl-CoA + NAD+ <-> 2-Methyl-3-acetoacetyl-CoA + H+ + NADH | cytoplasm | 1.1.1.35 | AGI86703.1 | -
acetyl-CoA C-acetyltransferase | 2-Methyl-3-acetoacetyl-CoA + CoA -> Acetyl-CoA + Propanoyl-CoA | cytoplasm | 2.3.1.9, 2.3.1.16 | AGI88365.1 or AGI88533.1 or AGI89921.1 or AGI86704.1 or AGI87827.1 or AGI86621.1 or AGI86704.1 or AGI88533.1 or AGI86621.1 or AGI86704.1 or AGI88533.1 or AGI86621.1 or AGI86704.1 or AGI88533.1 or AGI87165.1 or AGI88533.1 or AGI86621.1 or AGI87827.1 or AGI88533.1 or AGI86621.1 or AGI87165.1 or AGI88365.1 or AGI88533.1 | -

Subsystem: Valine, leucine and isoleucine degradation